Path2Models BMID000000140834: Polyketide sugar unit biosynthesis
Organism: Synechococcus sp. (strain ATCC 27264 / PCC 7002 / PR-6)
1 reaction and 1 gene.
The model assigns no subsystems; reactions are grouped by the KEGG pathway of their KEGG reaction, so a group may be only a fragment of its pathway. Arrows are two-way because the pipeline did not curate directions.

1. dTDPglucose 4,6-hydro-lyase, EC 4.2.1.46
   H2O + dTDP-4-dehydro-6-deoxy-alpha-D-glucose <=> dTDP-alpha-D-glucose  (intracellular)
   Genes: SYNPCC7002_A2339